One subsystem of EMBL GEMs Serratia fonticola DSM 4576, a genome-scale metabolic model of Serratia fonticola DSM 4576: 264 reactions and 10 genes (part 1 of 2).
The model file names no subsystems; reactions are grouped by the subsystem or pathway that their identifiers have in BiGG, VMH, KEGG or MetaCyc, so a group may be only a fragment of its pathway.

1. (R)-Propane-1,2-diol transport via diffusion (extracellular to periplasm)
   (R)-Propane-1,2-diol [extracellular space] <=> (R)-Propane-1,2-diol [periplasm]
   Genes: ompC [WP_024484586_1] or WN53_RS26865 [WP_024484947_1] or ompC [WP_024485881_1] or ompC [WP_046808380_1]

2. (S)-Propane-1,2-diol transport via diffusion (extracellular to periplasm)
   (S)-Propane-1,2-diol [extracellular space] <=> (S)-Propane-1,2-diol [periplasm]
   Genes: ompC [WP_024484586_1] or WN53_RS26865 [WP_024484947_1] or ompC [WP_024485881_1] or ompC [WP_046808380_1]

3. 23cAMP transport via diffusion (extracellular to periplasm)
   2',3'-Cyclic AMP [extracellular space] <=> 2',3'-Cyclic AMP [periplasm]
   Genes: ompC [WP_024484586_1] or WN53_RS26865 [WP_024484947_1] or ompC [WP_024485881_1] or ompC [WP_046808380_1]

4. 23cCMP transport via diffusion (extracellular to periplasm)
   2',3'-Cyclic CMP [extracellular space] <=> 2',3'-Cyclic CMP [periplasm]
   Genes: ompC [WP_024484586_1] or WN53_RS26865 [WP_024484947_1] or ompC [WP_024485881_1] or ompC [WP_046808380_1]

5. 23cGMP transport via diffusion (extracellular to periplasm)
   2',3'-Cyclic GMP [extracellular space] <=> 2',3'-Cyclic GMP [periplasm]
   Genes: ompC [WP_024484586_1] or WN53_RS26865 [WP_024484947_1] or ompC [WP_024485881_1] or ompC [WP_046808380_1]

6. 23cUMP transport via diffusion (extracellular to periplasm)
   2',3'-Cyclic UMP [extracellular space] <=> 2',3'-Cyclic UMP [periplasm]
   Genes: ompC [WP_024484586_1] or WN53_RS26865 [WP_024484947_1] or ompC [WP_024485881_1] or ompC [WP_046808380_1]

7. 2,3-diaminopropionate transport via diffusion
   2,3-diaminopropionate [extracellular space] <=> 2,3-diaminopropionate [periplasm]
   Genes: ompC [WP_024484586_1] or WN53_RS26865 [WP_024484947_1] or ompC [WP_024485881_1] or ompC [WP_046808380_1]

8. Meso-2,6-Diaminoheptanedioate transport via diffusion (extracellular to periplasm)
   Meso-2,6-Diaminoheptanedioate [extracellular space] <=> Meso-2,6-Diaminoheptanedioate [periplasm]
   Genes: ompC [WP_024484586_1] or WN53_RS26865 [WP_024484947_1] or ompC [WP_024485881_1] or ompC [WP_046808380_1]

9. D Glycerate 2 phosphate transport via diffusion extracellular to periplasm
   D-Glycerate 2-phosphate [extracellular space] <=> D-Glycerate 2-phosphate [periplasm]
   Genes: ompC [WP_024484586_1] or WN53_RS26865 [WP_024484947_1] or ompC [WP_024485881_1] or mak [WP_046808085_1] or ompC [WP_046808380_1]

10. Dihydroxyphenylacetaldehyde transport via diffusion (extracellular to periplasm)
   3,4-Dihydroxyphenylacetaldehyde [extracellular space] <=> 3,4-Dihydroxyphenylacetaldehyde [periplasm]
   Genes: ompC [WP_024484586_1] or WN53_RS26865 [WP_024484947_1] or ompC [WP_024485881_1] or ompC [WP_046808380_1]

11. 3AMP transport via diffusion (extracellular to periplasm)
   3'-AMP [extracellular space] <=> 3'-AMP [periplasm]
   Genes: ompC [WP_024484586_1] or WN53_RS26865 [WP_024484947_1] or ompC [WP_024485881_1] or ompC [WP_046808380_1]

12. 3CMP transport via diffusion (extracellular to periplasm)
   3'-cmp [extracellular space] <=> 3'-cmp [periplasm]
   Genes: ompC [WP_024484586_1] or WN53_RS26865 [WP_024484947_1] or ompC [WP_024485881_1] or ompC [WP_046808380_1]

13. 3GMP transport via diffusion (extracellular to periplasm)
   3'-GMP [extracellular space] <=> 3'-GMP [periplasm]
   Genes: ompC [WP_024484586_1] or WN53_RS26865 [WP_024484947_1] or ompC [WP_024485881_1] or ompC [WP_046808380_1]

14. 3 hydroxyphenylacetic acid transport via diffusion extracellular to periplasm
   3 Hydroxyphenylacetic acid [extracellular space] <=> 3 Hydroxyphenylacetic acid [periplasm]
   Genes: ompC [WP_024484586_1] or WN53_RS26865 [WP_024484947_1] or ompC [WP_024485881_1] or WN53_RS20425 [WP_024486986_1] or mak [WP_046808085_1] or ompC [WP_046808380_1]

15. 3-hydroxypropionate transport via diffusion (extracellular to periplasm)
   3-Hydroxypropanoate [extracellular space] <=> 3-Hydroxypropanoate [periplasm]
   Genes: ompC [WP_024484586_1] or WN53_RS26865 [WP_024484947_1] or ompC [WP_024485881_1] or ompC [WP_046808380_1]

16. LalaDgluMdap (tripeptide) transport via diffusion (extracellular to periplasm)
   L-alanine-D-glutamate-meso-2,6-diaminoheptanedioate [extracellular space] <=> L-alanine-D-glutamate-meso-2,6-diaminoheptanedioate [periplasm]
   Genes: ompC [WP_024484586_1] or WN53_RS26865 [WP_024484947_1] or ompC [WP_024485881_1] or ompC [WP_046808380_1]

17. 3 Phospho D glycerate transport via diffusion extracellular to periplasm
   3-Phospho-D-glycerate [extracellular space] <=> 3-Phospho-D-glycerate [periplasm]
   Genes: ompC [WP_024484586_1] or WN53_RS26865 [WP_024484947_1] or ompC [WP_024485881_1] or mak [WP_046808085_1] or ompC [WP_046808380_1]

18. 3UMP transport via diffusion (extracellular to periplasm)
   3'-UMP [extracellular space] <=> 3'-UMP [periplasm]
   Genes: ompC [WP_024484586_1] or WN53_RS26865 [WP_024484947_1] or ompC [WP_024485881_1] or ompC [WP_046808380_1]

19. 4-hydroxyphenylacetaldehyde transport via diffusion (extracellular to periplasm)
   4-Hydroxyphenylacetaldehyde [extracellular space] <=> 4-Hydroxyphenylacetaldehyde [periplasm]
   Genes: ompC [WP_024484586_1] or WN53_RS26865 [WP_024484947_1] or ompC [WP_024485881_1] or ompC [WP_046808380_1]

20. LalaDgluMdapDala (pentapeptide) transport via diffusion (extracellular to periplasm)
   L-alanine-D-glutamate-meso-2,6-diaminoheptanedioate-D-alanine [extracellular space] <=> L-alanine-D-glutamate-meso-2,6-diaminoheptanedioate-D-alanine [periplasm]
   Genes: ompC [WP_024484586_1] or WN53_RS26865 [WP_024484947_1] or ompC [WP_024485881_1] or ompC [WP_046808380_1]

21. 5-Dehydro-D-gluconate transport via diffusion (extracellular to periplasm)
   5-Dehydro-D-gluconate [extracellular space] <=> 5-Dehydro-D-gluconate [periplasm]
   Genes: ompC [WP_024484586_1] or WN53_RS26865 [WP_024484947_1] or ompC [WP_024485881_1] or ompC [WP_046808380_1]

22. 4-aminobutyrate transport via diffusion (extracellular to periplasm)
   4-Aminobutanoate [extracellular space] <=> 4-Aminobutanoate [periplasm]
   Genes: ompC [WP_024484586_1] or WN53_RS26865 [WP_024484947_1] or ompC [WP_024485881_1] or ompC [WP_046808380_1]

23. Acetoacetate transport via diffusion (extracellular to periplasm)
   Acetoacetate [extracellular space] <=> Acetoacetate [periplasm]
   Genes: ompC [WP_024484586_1] or WN53_RS26865 [WP_024484947_1] or ompC [WP_024485881_1] or ompC [WP_046808380_1]

24. Acetaldehyde transport via diffusion (extracellular to periplasm)
   Acetaldehyde [extracellular space] <=> Acetaldehyde [periplasm]
   Genes: ompC [WP_024484586_1] or WN53_RS26865 [WP_024484947_1] or ompC [WP_024485881_1] or ompC [WP_046808380_1]

25. N-acetyl-D-galactosamine 1-phosphate transport via diffusion (extracellular to periplasm)
   N-Acetyl-D-galactosamine 1-phosphate [extracellular space] <=> N-Acetyl-D-galactosamine 1-phosphate [periplasm]
   Genes: ompC [WP_024484586_1] or WN53_RS26865 [WP_024484947_1] or ompC [WP_024485881_1] or ompC [WP_046808380_1]

26. N-acetyl-D-galactosamine transport via diffusion (extracellular to periplasm)
   N-Acetyl-D-galactosamine [extracellular space] <=> N-Acetyl-D-galactosamine [periplasm]
   Genes: ompC [WP_024484586_1] or WN53_RS26865 [WP_024484947_1] or ompC [WP_024485881_1] or ompC [WP_046808380_1]

27. N-acetyl-D-glucosamine 1-phosphate transport via diffusion (extracellular to periplasm)
   N-Acetyl-D-glucosamine 1-phosphate [extracellular space] <=> N-Acetyl-D-glucosamine 1-phosphate [periplasm]
   Genes: ompC [WP_024484586_1] or WN53_RS26865 [WP_024484947_1] or ompC [WP_024485881_1] or ompC [WP_046808380_1]

28. N-Acetyl-D-glucosamine transport via diffusion (extracellular to periplasm)
   N-Acetyl-D-glucosamine [extracellular space] <=> N-Acetyl-D-glucosamine [periplasm]
   Genes: ompC [WP_024484586_1] or WN53_RS26865 [WP_024484947_1] or ompC [WP_024485881_1] or ompC [WP_046808380_1]

29. N-acetyl-D-mannosamine transport via diffusion (extracellular to periplasm)
   N-Acetyl-D-mannosamine [extracellular space] <=> N-Acetyl-D-mannosamine [periplasm]
   Genes: ompC [WP_024484586_1] or WN53_RS26865 [WP_024484947_1] or ompC [WP_024485881_1] or ompC [WP_046808380_1]

30. N-acetylmuramate transport via diffusion (extracellular to periplasm)
   N-Acetylmuramate [extracellular space] => N-Acetylmuramate [periplasm]
   Genes: ompC [WP_024484586_1] or WN53_RS26865 [WP_024484947_1] or ompC [WP_024485881_1] or ompC [WP_046808380_1]

31. O-Acetyl-L-serine transport via diffusion (extracellular to periplasm)
   O-Acetyl-L-serine [extracellular space] <=> O-Acetyl-L-serine [periplasm]
   Genes: ompC [WP_024484586_1] or WN53_RS26865 [WP_024484947_1] or ompC [WP_024485881_1] or ompC [WP_046808380_1]

32. Acetate transport via diffusion (extracellular to periplasm)
   Acetate [extracellular space] <=> Acetate [periplasm]
   Genes: ompC [WP_024484586_1] or WN53_RS26865 [WP_024484947_1] or ompC [WP_024485881_1] or ompC [WP_046808380_1] or WP_080949250.1

33. Adenine transport via diffusion (extracellular to periplasm)
   Adenine [extracellular space] <=> Adenine [periplasm]
   Genes: ompC [WP_024484586_1] or WN53_RS26865 [WP_024484947_1] or ompC [WP_024485881_1] or ompC [WP_046808380_1]

34. Agmatine transport via diffusion (extracellular to periplasm)
   Agmatine [extracellular space] <=> Agmatine [periplasm]
   Genes: ompC [WP_024484586_1] or WN53_RS26865 [WP_024484947_1] or ompC [WP_024485881_1] or ompC [WP_046808380_1]

35. Alpha-ketoglutarate transport via diffusion (extracellular to periplasm)
   2-Oxoglutarate [extracellular space] <=> 2-Oxoglutarate [periplasm]
   Genes: ompC [WP_024484586_1] or WN53_RS26865 [WP_024484947_1] or ompC [WP_024485881_1] or ompC [WP_046808380_1]

36. D-alanyl-D-alanine (DalaDala) transport via diffusion (extracellular to periplasm)
   D-Alanyl-D-alanine [extracellular space] <=> D-Alanyl-D-alanine [periplasm]
   Genes: ompC [WP_024484586_1] or WN53_RS26865 [WP_024484947_1] or ompC [WP_024485881_1] or ompC [WP_046808380_1]

37. L-alanine transport via diffusion (extracellular to periplasm)
   L-Alanine [extracellular space] <=> L-Alanine [periplasm]
   Genes: ompC [WP_024484586_1] or WN53_RS26865 [WP_024484947_1] or ompC [WP_024485881_1] or ompC [WP_046808380_1]

38. Allantoin transport via diffusion (extracellular to periplasm)
   Allantoin [extracellular space] <=> Allantoin [periplasm]
   Genes: ompC [WP_024484586_1] or WN53_RS26865 [WP_024484947_1] or ompC [WP_024485881_1] or ompC [WP_046808380_1]

39. AMP transport via diffusion (extracellular to periplasm)
   AMP [extracellular space] <=> AMP [periplasm]
   Genes: ompC [WP_024484586_1] or WN53_RS26865 [WP_024484947_1] or ompC [WP_024485881_1] or ompC [WP_046808380_1]

40. GlcNAc-anhMurNAc transport via diffusion (extracellular to periplasm)
   N-Acetyl-D-glucosamine(anhydrous)N-Acetylmuramic acid [extracellular space] <=> N-Acetyl-D-glucosamine(anhydrous)N-Acetylmuramic acid [periplasm]
   Genes: ompC [WP_024484586_1] or WN53_RS26865 [WP_024484947_1] or ompC [WP_024485881_1] or ompC [WP_046808380_1]

41. L-arabinose transport via diffusion (extracellular to periplasm)
   L-Arabinose [extracellular space] <=> L-Arabinose [periplasm]
   Genes: ompC [WP_024484586_1] or WN53_RS26865 [WP_024484947_1] or ompC [WP_024485881_1] or ompC [WP_046808380_1]

42. Arbutin transport via diffusion (extracellular to periplasm)
   Arbutin [extracellular space] => Arbutin [periplasm]
   Genes: ompC [WP_024484586_1] or WN53_RS26865 [WP_024484947_1] or ompC [WP_024485881_1] or ompC [WP_046808380_1]

43. L-arginine transport via diffusion (extracellular to periplasm)
   L-Arginine [extracellular space] <=> L-Arginine [periplasm]
   Genes: ompC [WP_024484586_1] or WN53_RS26865 [WP_024484947_1] or ompC [WP_024485881_1] or ompC [WP_046808380_1]

44. L-asparagine transport via diffusion (extracellular to periplasm)
   L-Asparagine [extracellular space] <=> L-Asparagine [periplasm]
   Genes: ompC [WP_024484586_1] or WN53_RS26865 [WP_024484947_1] or ompC [WP_024485881_1] or ompC [WP_046808380_1]

45. Arsenite transport via diffusion (extracellular to periplasm)
   Arsenite [extracellular space] <=> Arsenite [periplasm]
   Genes: ompC [WP_024484586_1] or WN53_RS26865 [WP_024484947_1] or ompC [WP_024485881_1] or ompC [WP_046808380_1]

46. L-aspartate transport via diffusion (extracellular to periplasm)
   L-Aspartate [extracellular space] <=> L-Aspartate [periplasm]
   Genes: ompC [WP_024484586_1] or WN53_RS26865 [WP_024484947_1] or ompC [WP_024485881_1] or ompC [WP_046808380_1]

47. Beta-alanine transport via diffusion (extracellular to periplasm)
   Beta-Alanine [extracellular space] <=> Beta-Alanine [periplasm]
   Genes: ompC [WP_024484586_1] or WN53_RS26865 [WP_024484947_1] or ompC [WP_024485881_1] or ompC [WP_046808380_1]

48. Butanesulfonate transport via diffusion (extracellular to periplasm)
   Butanesulfonate [extracellular space] <=> Butanesulfonate [periplasm]
   Genes: ompC [WP_024484586_1] or WN53_RS26865 [WP_024484947_1] or ompC [WP_024485881_1] or ompC [WP_046808380_1] or WP_080949250.1

49. Butyrate transport via diffusion (extracellular to periplasm)
   Butyrate (n-C4:0) [extracellular space] <=> Butyrate (n-C4:0) [periplasm]
   Genes: ompC [WP_024484586_1] or WN53_RS26865 [WP_024484947_1] or ompC [WP_024485881_1] or ompC [WP_046808380_1] or WP_080949250.1

50. Calcium (Ca+2) transport via diffusion (extracellular to periplasm), EC 3.6.3.8
   Calcium [extracellular space] <=> Calcium [periplasm]
   Genes: ompC [WP_024484586_1] or WN53_RS26865 [WP_024484947_1] or ompC [WP_024485881_1] or ompC [WP_046808380_1] or WP_080949250.1

51. Cadmium (Cd+2) transport via diffusion (extracellular to periplasm)
   Cadmium [extracellular space] <=> Cadmium [periplasm]
   Genes: ompC [WP_024484586_1] or WN53_RS26865 [WP_024484947_1] or ompC [WP_024485881_1] or ompC [WP_046808380_1] or WP_080949250.1

52. L-Cysteinylglycine transport via diffusion (extracellular to periplasm)
   Cys-Gly [extracellular space] <=> Cys-Gly [periplasm]
   Genes: ompC [WP_024484586_1] or WN53_RS26865 [WP_024484947_1] or ompC [WP_024485881_1] or ompC [WP_046808380_1]

53. Choline transport via diffusion (extracellular to periplasm)
   Choline [extracellular space] <=> Choline [periplasm]
   Genes: ompC [WP_024484586_1] or WN53_RS26865 [WP_024484947_1] or ompC [WP_024485881_1] or ompC [WP_046808380_1]

54. Chitobiose transport via diffusion (extracellular to periplasm)
   N,N'-diacetylchitobiose [extracellular space] <=> N,N'-diacetylchitobiose [periplasm]
   Genes: ompC [WP_024484586_1] or WN53_RS26865 [WP_024484947_1] or ompC [WP_024485881_1] or ompC [WP_046808380_1]

55. Citrate transport via diffusion (extracellular to periplasm)
   Citrate [extracellular space] <=> Citrate [periplasm]
   Genes: ompC [WP_024484586_1] or WN53_RS26865 [WP_024484947_1] or ompC [WP_024485881_1] or ompC [WP_046808380_1]

56. Chloride (Cl-1) transport via diffusion (extracellular to periplasm)
   Chloride [extracellular space] <=> Chloride [periplasm]
   Genes: ompC [WP_024484586_1] or WN53_RS26865 [WP_024484947_1] or ompC [WP_024485881_1] or ompC [WP_046808380_1] or WP_080949250.1

57. CMP transport via diffusion (extracellular to periplasm)
   CMP [extracellular space] <=> CMP [periplasm]
   Genes: ompC [WP_024484586_1] or WN53_RS26865 [WP_024484947_1] or ompC [WP_024485881_1] or ompC [WP_046808380_1]

58. Chloramphenicol transport via diffusion (extracellular to periplasm)
   Chloramphenicol [extracellular space] <=> Chloramphenicol [periplasm]
   Genes: ompC [WP_024484586_1] or WN53_RS26865 [WP_024484947_1] or ompC [WP_024485881_1] or ompC [WP_046808380_1]

59. CO2 transport via diffusion (extracellular to periplasm)
   CO2 [extracellular space] <=> CO2 [periplasm]
   Genes: ompC [WP_024484586_1] or WN53_RS26865 [WP_024484947_1] or ompC [WP_024485881_1] or ompC [WP_046808380_1] or WP_080949250.1

60. Cobalt (Co+2) transport via diffusion (extracellular to periplasm)
   Co2+ [extracellular space] <=> Co2+ [periplasm]
   Genes: ompC [WP_024484586_1] or WN53_RS26865 [WP_024484947_1] or ompC [WP_024485881_1] or ompC [WP_046808380_1] or WP_080949250.1

61. L-carnitine transport via diffusion (extracellular to periplasm)
   L-Carnitine [extracellular space] <=> L-Carnitine [periplasm]
   Genes: ompC [WP_024484586_1] or WN53_RS26865 [WP_024484947_1] or ompC [WP_024485881_1] or ompC [WP_046808380_1]

62. Cytosine transport via diffusion (extracellular to periplasm)
   Cytosine [extracellular space] <=> Cytosine [periplasm]
   Genes: ompC [WP_024484586_1] or WN53_RS26865 [WP_024484947_1] or ompC [WP_024485881_1] or ompC [WP_046808380_1]

63. Copper (Cu+2) transport via diffusion (extracellular to periplasm)
   Cu2+ [extracellular space] <=> Cu2+ [periplasm]
   Genes: ompC [WP_024484586_1] or WN53_RS26865 [WP_024484947_1] or ompC [WP_024485881_1] or ompC [WP_046808380_1] or WP_080949250.1

64. Copper (Cu+1) transport via diffusion (extracellular to periplasm)
   Cu+ [extracellular space] <=> Cu+ [periplasm]
   Genes: ompC [WP_024484586_1] or WN53_RS26865 [WP_024484947_1] or ompC [WP_024485881_1] or ompC [WP_046808380_1] or WP_080949250.1

65. Cyanide transport via diffusion (extracellular to periplasm)
   Hydrogen cyanide [extracellular space] <=> Hydrogen cyanide [periplasm]
   Genes: ompC [WP_024484586_1] or WN53_RS26865 [WP_024484947_1] or ompC [WP_024485881_1] or ompC [WP_046808380_1]

66. Cyanate transport via diffusion (extracellular to periplasm)
   Cyanate [extracellular space] <=> Cyanate [periplasm]
   Genes: ompC [WP_024484586_1] or WN53_RS26865 [WP_024484947_1] or ompC [WP_024485881_1] or ompC [WP_046808380_1]

67. D-cysteine transport via diffusion (extracellular to periplasm)
   D-Cysteine [extracellular space] <=> D-Cysteine [periplasm]
   Genes: ompC [WP_024484586_1] or WN53_RS26865 [WP_024484947_1] or ompC [WP_024485881_1] or ompC [WP_046808380_1]

68. L-cysteine transport via diffusion (extracellular to periplasm)
   L-Cysteine [extracellular space] <=> L-Cysteine [periplasm]
   Genes: ompC [WP_024484586_1] or WN53_RS26865 [WP_024484947_1] or ompC [WP_024485881_1] or ompC [WP_046808380_1]

69. Cytidine transport via diffusion (extracellular to periplasm)
   Cytidine [extracellular space] <=> Cytidine [periplasm]
   Genes: ompC [WP_024484586_1] or WN53_RS26865 [WP_024484947_1] or ompC [WP_024485881_1] or ompC [WP_046808380_1]

70. D-Alanine transport via diffusion (extracellular to periplasm)
   D-Alanine [extracellular space] <=> D-Alanine [periplasm]
   Genes: ompC [WP_024484586_1] or WN53_RS26865 [WP_024484947_1] or ompC [WP_024485881_1] or ompC [WP_046808380_1]

71. DAMP transport via diffusion (extracellular to periplasm)
   DAMP [extracellular space] <=> DAMP [periplasm]
   Genes: ompC [WP_024484586_1] or WN53_RS26865 [WP_024484947_1] or ompC [WP_024485881_1] or ompC [WP_046808380_1]

72. 1,5-Diaminopentane transport via diffusion (extracellular to periplasm)
   1,5-Diaminopentane [extracellular space] <=> 1,5-Diaminopentane [periplasm]
   Genes: ompC [WP_024484586_1] or WN53_RS26865 [WP_024484947_1] or ompC [WP_024485881_1] or ompC [WP_046808380_1]

73. D-arabinose transport via diffusion (extracellular to periplasm)
   D Arabinose [extracellular space] <=> D Arabinose [periplasm]
   Genes: ompC [WP_024484586_1] or WN53_RS26865 [WP_024484947_1] or ompC [WP_024485881_1] or WN53_RS20425 [WP_024486986_1] or mak [WP_046808085_1] or ompC [WP_046808380_1]

74. Decanoate transport via diffusion (extracellular to periplasm)
   Decanoate (n-C10:0) [extracellular space] <=> Decanoate (n-C10:0) [periplasm]
   Genes: ompC [WP_024484586_1] or WN53_RS26865 [WP_024484947_1] or ompC [WP_024485881_1] or ompC [WP_046808380_1]

75. DCMP transport via diffusion (extracellular to periplasm)
   DCMP [extracellular space] <=> DCMP [periplasm]
   Genes: ompC [WP_024484586_1] or WN53_RS26865 [WP_024484947_1] or ompC [WP_024485881_1] or ompC [WP_046808380_1]

76. 2-dehydro-3-deoxy-D-gluconate transport via diffusion (extracellular to periplasm)
   2-Dehydro-3-deoxy-D-gluconate [extracellular space] <=> 2-Dehydro-3-deoxy-D-gluconate [periplasm]
   Genes: ompC [WP_024484586_1] or WN53_RS26865 [WP_024484947_1] or ompC [WP_024485881_1] or ompC [WP_046808380_1]

77. DGMP transport via diffusion (extracellular to periplasm)
   DGMP [extracellular space] <=> DGMP [periplasm]
   Genes: ompC [WP_024484586_1] or WN53_RS26865 [WP_024484947_1] or ompC [WP_024485881_1] or ompC [WP_046808380_1]

78. Deoxyguanosine transport via diffusion (extracellular to periplasm)
   Deoxyguanosine [extracellular space] <=> Deoxyguanosine [periplasm]
   Genes: ompC [WP_024484586_1] or WN53_RS26865 [WP_024484947_1] or ompC [WP_024485881_1] or ompC [WP_046808380_1]

79. Dihydroxyacetone transport via diffusion (extracellular to periplasm)
   Dihydroxyacetone [extracellular space] <=> Dihydroxyacetone [periplasm]
   Genes: ompC [WP_024484586_1] or WN53_RS26865 [WP_024484947_1] or ompC [WP_024485881_1] or ompC [WP_046808380_1]

80. DIMP transport via diffusion (extracellular to periplasm)
   DIMP [extracellular space] <=> DIMP [periplasm]
   Genes: ompC [WP_024484586_1] or WN53_RS26865 [WP_024484947_1] or ompC [WP_024485881_1] or ompC [WP_046808380_1]

81. Deoxyinosine transport via diffusion (extracellular to periplasm)
   Deoxyinosine [extracellular space] <=> Deoxyinosine [periplasm]
   Genes: ompC [WP_024484586_1] or WN53_RS26865 [WP_024484947_1] or ompC [WP_024485881_1] or ompC [WP_046808380_1]

82. D-lactate transport via diffusion (extracellular to periplasm)
   D-Lactate [extracellular space] <=> D-Lactate [periplasm]
   Genes: ompC [WP_024484586_1] or WN53_RS26865 [WP_024484947_1] or ompC [WP_024485881_1] or ompC [WP_046808380_1]

83. Dimethyl sulfoxide transport via diffusion (extracellular to periplasm)
   Dimethyl sulfoxide [extracellular space] <=> Dimethyl sulfoxide [periplasm]
   Genes: ompC [WP_024484586_1] or WN53_RS26865 [WP_024484947_1] or ompC [WP_024485881_1] or ompC [WP_046808380_1]

84. Dimethyl sulfide transport via diffusion (extracellular to periplasm)
   Dimethyl sulfide [extracellular space] <=> Dimethyl sulfide [periplasm]
   Genes: ompC [WP_024484586_1] or WN53_RS26865 [WP_024484947_1] or ompC [WP_024485881_1] or ompC [WP_046808380_1]

85. Dopamine transport via diffusion (extracellular to periplasm)
   Dopamine [extracellular space] <=> Dopamine [periplasm]
   Genes: ompC [WP_024484586_1] or WN53_RS26865 [WP_024484947_1] or ompC [WP_024485881_1] or ompC [WP_046808380_1]

86. Doxorubicin transport via diffusion (extracellular to periplasm)
   Doxorubicin [extracellular space] <=> Doxorubicin [periplasm]
   Genes: ompC [WP_024484586_1] or WN53_RS26865 [WP_024484947_1] or ompC [WP_024485881_1] or ompC [WP_046808380_1]

87. D-serine transport via diffusion (extracellular to periplasm)
   D-Serine [extracellular space] <=> D-Serine [periplasm]
   Genes: ompC [WP_024484586_1] or WN53_RS26865 [WP_024484947_1] or ompC [WP_024485881_1] or ompC [WP_046808380_1]

88. DTMP transport via diffusion (extracellular to periplasm)
   DTMP [extracellular space] <=> DTMP [periplasm]
   Genes: ompC [WP_024484586_1] or WN53_RS26865 [WP_024484947_1] or ompC [WP_024485881_1] or ompC [WP_046808380_1]

89. DUMP transport via diffusion (extracellular to periplasm)
   DUMP [extracellular space] <=> DUMP [periplasm]
   Genes: ompC [WP_024484586_1] or WN53_RS26865 [WP_024484947_1] or ompC [WP_024485881_1] or ompC [WP_046808380_1]

90. Ethanolamine transport via diffusion (extracellular)
   Ethanolamine [extracellular space] <=> Ethanolamine [periplasm]
   Genes: ompC [WP_024484586_1] or WN53_RS26865 [WP_024484947_1] or ompC [WP_024485881_1] or ompC [WP_046808380_1]

91. Ethanesulfonate transport via diffusion (extracellular to periplasm)
   Ethanesulfonate [extracellular space] <=> Ethanesulfonate [periplasm]
   Genes: ompC [WP_024484586_1] or WN53_RS26865 [WP_024484947_1] or ompC [WP_024485881_1] or ompC [WP_046808380_1] or WP_080949250.1

92. Ethanol transport via diffusion (extracellular to periplasm)
   Ethanol [extracellular space] <=> Ethanol [periplasm]
   Genes: ompC [WP_024484586_1] or WN53_RS26865 [WP_024484947_1] or ompC [WP_024485881_1] or ompC [WP_046808380_1] or WP_080949250.1

93. Fructose 6-phosphate transport via diffusion (extracellular to periplasm)
   D-Fructose 6-phosphate [extracellular space] <=> D-Fructose 6-phosphate [periplasm]
   Genes: ompC [WP_024484586_1] or WN53_RS26865 [WP_024484947_1] or ompC [WP_024485881_1] or ompC [WP_046808380_1]

94. Formaldehyde transport via diffusion (extracellular to periplasm)
   Formaldehyde [extracellular space] <=> Formaldehyde [periplasm]
   Genes: ompC [WP_024484586_1] or WN53_RS26865 [WP_024484947_1] or ompC [WP_024485881_1] or ompC [WP_046808380_1]

95. Iron (II) transport via diffusion (extracellular to periplasm)
   Fe2+ [extracellular space] <=> Fe2+ [periplasm]
   Genes: ompC [WP_024484586_1] or WN53_RS26865 [WP_024484947_1] or ompC [WP_024485881_1] or ompC [WP_046808380_1] or WP_080949250.1

96. Iron (III) transport via diffusion (extracellular to periplasm)
   Fe3+ [extracellular space] <=> Fe3+ [periplasm]
   Genes: ompC [WP_024484586_1] or WN53_RS26865 [WP_024484947_1] or ompC [WP_024485881_1] or ompC [WP_046808380_1] or WP_080949250.1

97. Formate transport via diffusion (extracellular to periplasm)
   Formate [extracellular space] <=> Formate [periplasm]
   Genes: ompC [WP_024484586_1] or WN53_RS26865 [WP_024484947_1] or ompC [WP_024485881_1] or ompC [WP_046808380_1] or WP_080949250.1

98. Fructoselysine transporter via diffusion (extracellular)
   Fructoselysine [extracellular space] <=> Fructoselysine [periplasm]
   Genes: ompC [WP_024484586_1] or WN53_RS26865 [WP_024484947_1] or ompC [WP_024485881_1] or ompC [WP_046808380_1]

99. D-fructose transport via diffusion (extracellular to periplasm)
   D-Fructose [extracellular space] <=> D-Fructose [periplasm]
   Genes: ompC [WP_024484586_1] or WN53_RS26865 [WP_024484947_1] or ompC [WP_024485881_1] or ompC [WP_046808380_1]

100. D-fructuronate transport via diffusion (extracellular)
   D-Fructuronate [extracellular space] <=> D-Fructuronate [periplasm]
   Genes: ompC [WP_024484586_1] or WN53_RS26865 [WP_024484947_1] or ompC [WP_024485881_1] or ompC [WP_046808380_1]

101. L-fucose transport via diffusion (extracellular to periplasm)
   L-Fucose [extracellular space] <=> L-Fucose [periplasm]
   Genes: ompC [WP_024484586_1] or WN53_RS26865 [WP_024484947_1] or ompC [WP_024485881_1] or ompC [WP_046808380_1]

102. Fumarate transport via diffusion (extracellular to periplasm)
   Fumarate [extracellular space] <=> Fumarate [periplasm]
   Genes: ompC [WP_024484586_1] or WN53_RS26865 [WP_024484947_1] or ompC [WP_024485881_1] or ompC [WP_046808380_1]

103. Fusidic acid transport via diffusion (extracellular to periplasm)
   Fusidic acid [extracellular space] <=> Fusidic acid [periplasm]
   Genes: ompC [WP_024484586_1] or WN53_RS26865 [WP_024484947_1] or ompC [WP_024485881_1] or ompC [WP_046808380_1]

104. D-glucose 1-phosphate transport via diffusion
   D-Glucose 1-phosphate [extracellular space] <=> D-Glucose 1-phosphate [periplasm]
   Genes: ompC [WP_024484586_1] or WN53_RS26865 [WP_024484947_1] or ompC [WP_024485881_1] or ompC [WP_046808380_1]

105. Glycero-3-phosphocholine transport via diffusion (extracellular to periplasm)
   Sn-Glycero-3-phosphocholine [extracellular space] <=> Sn-Glycero-3-phosphocholine [periplasm]
   Genes: ompC [WP_024484586_1] or WN53_RS26865 [WP_024484947_1] or ompC [WP_024485881_1] or ompC [WP_046808380_1]

106. Glycero-3-phosphoethanolamine transport via diffusion (extracellular to periplasm)
   Sn-Glycero-3-phosphoethanolamine [extracellular space] <=> Sn-Glycero-3-phosphoethanolamine [periplasm]
   Genes: ompC [WP_024484586_1] or WN53_RS26865 [WP_024484947_1] or ompC [WP_024485881_1] or ompC [WP_046808380_1]

107. Glycerophoglycerol transport via diffusion (extracellular to periplasm)
   Glycerophosphoglycerol [extracellular space] <=> Glycerophosphoglycerol [periplasm]
   Genes: ompC [WP_024484586_1] or WN53_RS26865 [WP_024484947_1] or ompC [WP_024485881_1] or ompC [WP_046808380_1]

108. Glycero-3-phospho-1-inositol transport via diffusion (extracellular to periplasm)
   Sn-Glycero-3-phospho-1-inositol [extracellular space] <=> Sn-Glycero-3-phospho-1-inositol [periplasm]
   Genes: ompC [WP_024484586_1] or WN53_RS26865 [WP_024484947_1] or ompC [WP_024485881_1] or ompC [WP_046808380_1]

109. Glycerophosphserine transport via diffusion (extracellular to periplasm)
   Glycerophosphoserine [extracellular space] <=> Glycerophosphoserine [periplasm]
   Genes: ompC [WP_024484586_1] or WN53_RS26865 [WP_024484947_1] or ompC [WP_024485881_1] or ompC [WP_046808380_1]

110. Glucose 6-phosphate transport via diffusion (extracellular to periplasm)
   D-Glucose 6-phosphate [extracellular space] <=> D-Glucose 6-phosphate [periplasm]
   Genes: ompC [WP_024484586_1] or WN53_RS26865 [WP_024484947_1] or ompC [WP_024485881_1] or ompC [WP_046808380_1]

111. D-galactose 1-phosphate transport via diffusion (extracellular to periplasm)
   Alpha-D-Galactose 1-phosphate [extracellular space] <=> Alpha-D-Galactose 1-phosphate [periplasm]
   Genes: ompC [WP_024484586_1] or WN53_RS26865 [WP_024484947_1] or ompC [WP_024485881_1] or ompC [WP_046808380_1]

112. Beta D-galactose transport via diffusion (extracellular to periplasm)
   Beta D-Galactose [extracellular space] <=> Beta D-Galactose [periplasm]
   Genes: ompC [WP_024484586_1] or WN53_RS26865 [WP_024484947_1] or ompC [WP_024485881_1] or ompC [WP_046808380_1]

113. L-galactonate transport via diffusion (extracellular to periplasm)
   L-Galactonate [extracellular space] <=> L-Galactonate [periplasm]
   Genes: ompC [WP_024484586_1] or WN53_RS26865 [WP_024484947_1] or ompC [WP_024485881_1] or ompC [WP_046808380_1]

114. D-galactonate transport via diffusion (extracellular to periplasm)
   D-Galactonate [extracellular space] <=> D-Galactonate [periplasm]
   Genes: ompC [WP_024484586_1] or WN53_RS26865 [WP_024484947_1] or ompC [WP_024485881_1] or ompC [WP_046808380_1]

115. D-galactarte transport via diffusion (extracellular to periplasm)
   D-Galactarate [extracellular space] <=> D-Galactarate [periplasm]
   Genes: ompC [WP_024484586_1] or WN53_RS26865 [WP_024484947_1] or ompC [WP_024485881_1] or ompC [WP_046808380_1]

116. D-galactose transport via diffusion (extracellular to periplasm)
   D-Galactose [extracellular space] <=> D-Galactose [periplasm]
   Genes: ompC [WP_024484586_1] or WN53_RS26865 [WP_024484947_1] or ompC [WP_024485881_1] or ompC [WP_046808380_1]

117. Galactitol transport via diffusion (extracellular to periplasm)
   Galactitol [extracellular space] <=> Galactitol [periplasm]
   Genes: ompC [WP_024484586_1] or WN53_RS26865 [WP_024484947_1] or ompC [WP_024485881_1] or ompC [WP_046808380_1]

118. D-galacturonate transport via diffusion (extracellular to periplasm)
   D-Galacturonate [extracellular space] <=> D-Galacturonate [periplasm]
   Genes: ompC [WP_024484586_1] or WN53_RS26865 [WP_024484947_1] or ompC [WP_024485881_1] or ompC [WP_046808380_1] or WP_080949250.1

119. D-glucosamine 6-phosphate transport via diffusion (extracellular to periplasm)
   D-Glucosamine 6-phosphate [extracellular space] <=> D-Glucosamine 6-phosphate [periplasm]
   Genes: ompC [WP_024484586_1] or WN53_RS26865 [WP_024484947_1] or ompC [WP_024485881_1] or ompC [WP_046808380_1]

120. D-glucosamine transport via diffusion (extracellular to periplasm)
   D-Glucosamine [extracellular space] <=> D-Glucosamine [periplasm]
   Genes: ompC [WP_024484586_1] or WN53_RS26865 [WP_024484947_1] or ompC [WP_024485881_1] or ompC [WP_046808380_1]

121. GDP transport via diffusion (extracellular to periplasm)
   GDP [extracellular space] <=> GDP [periplasm]
   Genes: ompC [WP_024484586_1] or WN53_RS26865 [WP_024484947_1] or ompC [WP_024485881_1] or ompC [WP_046808380_1]

122. D-gluconate transport via diffusion (extracellular to periplasm)
   D-Gluconate [extracellular space] <=> D-Gluconate [periplasm]
   Genes: ompC [WP_024484586_1] or WN53_RS26865 [WP_024484947_1] or ompC [WP_024485881_1] or ompC [WP_046808380_1]

123. D-glucarate transport via diffusion (extracellular to periplasm)
   D-Glucarate [extracellular space] <=> D-Glucarate [periplasm]
   Genes: ompC [WP_024484586_1] or WN53_RS26865 [WP_024484947_1] or ompC [WP_024485881_1] or ompC [WP_046808380_1]

124. Glucose transport via diffusion (extracellular to periplasm)
   D-Glucose [extracellular space] <=> D-Glucose [periplasm]
   Genes: WP_024483989.1 or ompC [WP_024484586_1] or WN53_RS26865 [WP_024484947_1] or ompC [WP_024485881_1] or ompC [WP_046808380_1]

125. D-glucuronate 1-phosphate transport via diffusion (extracellular to periplasm)
   D-Glucuronate 1-phosphate [extracellular space] <=> D-Glucuronate 1-phosphate [periplasm]
   Genes: ompC [WP_024484586_1] or WN53_RS26865 [WP_024484947_1] or ompC [WP_024485881_1] or ompC [WP_046808380_1]

126. D-glucuronat transport via diffusion (extracellular to periplasm)
   D-Glucuronate [extracellular space] <=> D-Glucuronate [periplasm]
   Genes: ompC [WP_024484586_1] or WN53_RS26865 [WP_024484947_1] or ompC [WP_024485881_1] or ompC [WP_046808380_1] or WP_080949250.1

127. L-glutamine transport via diffusion (extracellular to periplasm)
   L-Glutamine [extracellular space] <=> L-Glutamine [periplasm]
   Genes: ompC [WP_024484586_1] or WN53_RS26865 [WP_024484947_1] or ompC [WP_024485881_1] or ompC [WP_046808380_1]

128. L-glutamate transport via diffusion (extracellular to periplasm)
   L-Glutamate [extracellular space] <=> L-Glutamate [periplasm]
   Genes: ompC [WP_024484586_1] or WN53_RS26865 [WP_024484947_1] or ompC [WP_024485881_1] or ompC [WP_046808380_1]

129. Glyceraldehyde transport via diffusion (extracellular to periplasm)
   D-Glyceraldehyde [extracellular space] <=> D-Glyceraldehyde [periplasm]
   Genes: ompC [WP_024484586_1] or WN53_RS26865 [WP_024484947_1] or ompC [WP_024485881_1] or ompC [WP_046808380_1]

130. Glycine betaine transport via diffusion (extracellular to periplasm)
   Glycine betaine [extracellular space] <=> Glycine betaine [periplasm]
   Genes: ompC [WP_024484586_1] or WN53_RS26865 [WP_024484947_1] or ompC [WP_024485881_1] or ompC [WP_046808380_1]

131. Glycerol-2-phosphate transport via diffusion (extracellular to periplasm)
   Glycerol 2-phosphate [extracellular space] <=> Glycerol 2-phosphate [periplasm]
   Genes: ompC [WP_024484586_1] or WN53_RS26865 [WP_024484947_1] or ompC [WP_024485881_1] or ompC [WP_046808380_1]

Subsystem: Transport, Outer Membrane Porin